One subsystem of GCA_036503815.1 (dienerlab/2026_strain_course), a genome-scale metabolic model of an organism or community that the file does not name: 5 reactions and 2 genes.

reaction | equation | compartment | EC | gene rule | PMID
4a-hydroxytetrahydrobiopterin hydro-lyase | 4a-Hydroxytetrahydrobiopterin ⇌ H2O + Dihydrobiopterin | cytosol | 4.2.1.96 | - | -
5,6,7,8-tetrahydrobiopterin:NAD+ oxidoreductase | H+ + NADH + Dihydrobiopterin ⇌ NAD + Tetrahydrobiopterin | cytosol | 1.5.1.34 | AP027764_1_1258 or AP027764_1_3254 | -
5,6,7,8-tetrahydrobiopterin:NADP+ oxidoreductase | H+ + NADPH + Dihydrobiopterin ⇌ NADP + Tetrahydrobiopterin | cytosol | 1.5.1.34 | AP027764_1_1258 or AP027764_1_3254 | -
5,6,7,8-tetrahydropteridine:NAD+ oxidoreductase | NAD + Tetrahydropteridine ⇌ H+ + NADH + Dihydropteridine | cytosol | 1.5.1.34 | AP027764_1_1258 or AP027764_1_3254 | -
5,6,7,8-tetrahydropteridine:NADP+ oxidoreductase | NADP + Tetrahydropteridine ⇌ H+ + NADPH + Dihydropteridine | cytosol | 1.5.1.34 | AP027764_1_1258 or AP027764_1_3254 | -

Genes: AP027764_1_1258, AP027764_1_3254

Subsystem: tetrahydropteridine recycling